Vitamin B6 metabolism in Escherichia coli O104 H4 str H112180282
Subsystem of AGORA2 Escherichia coli O104 H4 str H112180282, a genome-scale metabolic model of Escherichia coli O104 H4 str H112180282, version 2.01. It holds 15 reactions and 19 genes.

reaction | equation | compartment | EC | gene rule | PMID
E4PD: Erythrose 4-phosphate dehydrogenase | D-Erythrose 4-phosphate + H2O + NAD+ <=> 4-Phospho-D-erythronate + 2 H+ + NADH | cytosol | 1.2.1.72 | 1038927.6.3771.peg | -
PERD: Erythronate 4-phosphate (4per) dehydrogenase | 4-Phospho-D-erythronate + NAD+ <=> H+ + NADH + 2-Oxo-3-hydroxy-4-phosphobutanoate | cytosol | 1.1.1.290 | 1038927.6.2273_3.peg | -
OHPBAT: O-Phospho-4-hydroxy-L-threonine:2-oxoglutarate aminotransferase | L-glutamate + 2-Oxo-3-hydroxy-4-phosphobutanoate <=> 2-Oxoglutarate + O-Phospho-4-hydroxy-L-threonine | cytosol | 2.6.1.52 | 1038927.6.674.peg | -
4HTHRS: 4-Hydroxy-L-threonine synthase | H2O + O-Phospho-4-hydroxy-L-threonine => 4-Hydroxy-L-threonine + phosphate | cytosol | 4.2.3.1 | WP_000781063.1 or I1C_RS0101635 | -
PHTHRDH: NAD-dependent threonine 4-phosphate dehydrogenase | NAD+ + O-Phospho-4-hydroxy-L-threonine <=> 2-Amino-3-oxo-4-phosphonooxybutyrate + H+ + NADH | cytosol | 1.1.1.262 | 1038927.6.853_6.peg | -
AMOPBHL: 4-hydroxythreonine-4-phosphate dehydrogenase | 2-Amino-3-oxo-4-phosphonooxybutyrate + H+ => 3-Amino-2-oxopropyl phosphate + CO2 | cytosol | 1.1.1.262 | WP_000241233.1 or I1C_RS0101865 | -
PDX5PSYN: pyridoxine 5-phosphate synthase | 3-Amino-2-oxopropyl phosphate + 1-deoxy-D-xylulose 5-phosphate => 2 H2O + H+ + Pyridoxine 5-phosphate + phosphate | cytosol | 2.6.99.2 | 1038927.6.5007.peg | -
PDX5PO: Pyridoxine 5-Phosphate Oxidase | O2 + Pyridoxine 5-phosphate => Hydrogen peroxide + Pyridoxal 5-phosphate | cytosol | 1.4.3.5 | 1038927.6.1790.peg | -
PYDXPP: Pyridoxal 5-Phosphate Phosphatase | H2O + Pyridoxal 5-phosphate => phosphate + Pyridoxal | cytosol | 3.1.3.74 | 1038927.6.3925_16.peg | -
PYDXK: Pyridoxal Kinase | ATP + Pyridoxal => ADP + H+ + Pyridoxal 5-phosphate | cytosol | 2.7.1.35 | 1038927.6.1792_11.peg or 1038927.6.5154_11.peg | -
PDX5PO2: pyridoxine 5-phosphate oxidase (anaerboic | NAD+ + Pyridoxine 5-phosphate => H+ + NADH + Pyridoxal 5-phosphate | cytosol | 1.4.3.5 | - | -
POTOR: 4-(phosphonooxy)threonine:NAD oxidoreductase | NAD+ + O-Phospho-4-hydroxy-L-threonine <=> 3-Amino-2-oxopropyl phosphate + CO2 + NADH | cytosol | - | I1C_RS0101865 or WP_000241233.1 | -
PYDAMK: Pyridoxamine Kinase | ATP + Pyridoxamine => ADP + H+ + Pyridoxamine 5-phosphate | cytosol | 2.7.1.35 | (WP_000789751.1 or I1C_RS0116100 or I1C_RS0111320) or (WP_000241660.1 or I1C_RS0101630) | -
PYAM5POr: Pyridoxamine 5-Phosphate Oxidase | H2O + O2 + Pyridoxamine 5-phosphate => Hydrogen peroxide + Ammonium + Pyridoxal 5-phosphate | cytosol | 1.4.3.5 | I1C_RS0111330 | -
PYDXNK: Pyridoxine Kinase | ATP + Pyridoxine => ADP + H+ + Pyridoxine 5-phosphate | cytosol | 2.7.1.35 | (I1C_RS0116100 or I1C_RS0111320 or WP_000789751.1) or (WP_000241660.1 or I1C_RS0101630) | -

Genes: WP_000781063.1, I1C_RS0101635, WP_000241233.1, I1C_RS0101865, 1038927.6.3771.peg, 1038927.6.674.peg, 1038927.6.1790.peg, 1038927.6.5007.peg, 1038927.6.2273_3.peg, 1038927.6.853_6.peg, I1C_RS0111330, WP_000789751.1, I1C_RS0116100, I1C_RS0111320, WP_000241660.1, I1C_RS0101630, 1038927.6.1792_11.peg, 1038927.6.5154_11.peg, 1038927.6.3925_16.peg